Lysine biosynthesis in Sinorhizobium meliloti 2011
Subsystem of Path2Models BMID000000142806, a genome-scale metabolic model of Sinorhizobium meliloti 2011. It holds 15 reactions and 18 genes.
The model assigns no subsystems; reactions are grouped by the KEGG pathway of their KEGG reaction, so a group may be only a fragment of its pathway. Arrows are two-way because the pipeline did not curate directions.

reaction | equation | compartment | EC | gene rule | PMID
ATP:L-aspartate 4-phosphotransferase | ATP + L-aspartate(1-) <-> 4-phosphonato-L-aspartic acid(2-) + ADP | intracellular | 2.7.2.4 | SM2011_c02438 | -
L-Aspartate-4-semialdehyde:NADP+ oxidoreductase (phosphorylating) | H(+) + 4-phosphonato-L-aspartic acid(2-) + NADPH <-> L-aspartate 4-semialdehyde + NADP(+) + phosphate | intracellular | 1.2.1.11 | SM2011_c04410 | -
L-Homoserine:NAD+ oxidoreductase | H(+) + NADH(2-) + L-aspartate 4-semialdehyde <-> L-homoserine zwitterion + NAD(+) | intracellular | 1.1.1.3 | SM2011_c00293 | -
L-homoserine:NADP+ oxidoreductase | H(+) + L-aspartate 4-semialdehyde + NADPH <-> L-homoserine zwitterion + NADP(+) | intracellular | 1.1.1.3 | SM2011_c00293 | -
2,3,4,5-Tetrahydrodipicolinate:NADP+ oxidoreductase | H(+) + NADPH + (S)-2,3-dihydrodipicolinate <-> (S)-2,3,4,5-tetrahydrodipicolinate(2-) + NADP(+) | intracellular | 1.3.1.26 | SM2011_c02837 | -
2,3,4,5-Tetrahydrodipicolinate:NAD+ oxidoreductase | H(+) + NADH(2-) + (S)-2,3-dihydrodipicolinate <-> (S)-2,3,4,5-tetrahydrodipicolinate(2-) + NAD(+) | intracellular | 1.3.1.26 | SM2011_c02837 | -
Succinyl-CoA:2,3,4,5-tetrahydropyridine-2,6-dicarboxylate N-succinyltransferase | H2O + (S)-2,3,4,5-tetrahydrodipicolinate(2-) + succinyl-CoA(5-) <-> CoA + L-2-succinylamino-6-oxoheptanedioate(3-) | intracellular | 2.3.1.117 | SM2011_c01732 | -
N-Succinyl-L-2,6-diaminoheptanedioate:2-oxoglutarate amino-transferase | L-2-succinylamino-6-oxoheptanedioate(3-) + L-glutamate <-> N-(3-carboxylatopropionyl)-LL-2,6-diaminopimelate(2-) + 2-oxoglutarate | intracellular | 2.6.1.17 | SM2011_c02138 | -
N-Succinyl-LL-2,6-diaminoheptanedioate amidohydrolase | succinate(2-) + (2S,6S)-2,6-diaminopimelic acid dizwitterion <-> N-(3-carboxylatopropionyl)-LL-2,6-diaminopimelate(2-) + H2O | intracellular | 3.5.1.18 | SM2011_c01096 | -
L-aspartate-4-semialdehyde hydro-lyase [adding pyruvate and cyclizing; (2S,4S)-4-hydroxy-2,3,4,5-tetrahydrodipicolinate-forming] | pyruvate + L-aspartate 4-semialdehyde <-> H(+) + H2O + (4S)-4-hydroxy-2,3,4,5-tetrahydro-(2S)-dipicolinate | intracellular | 4.3.3.-, 4.3.3.7 | SM2011_a0707 or SM2011_b20140 or SM2011_b20259 or SM2011_b21508 or SM2011_c02404 or SM2011_c03259 | -
UDP-N-acetylmuramoyl-L-alanyl-D-glutamyl-meso-2,6-diaminoheptanedioate:D-alanyl-D-alanine ligase(ADP-forming) | H(+) + UDP-N-acetylmuramoyl-L-alanyl-D-glutamyl-6-carboxy-L-lysyl-D-alanyl-D-alanine + ADP + phosphate <-> UDP-N-acetylmuramoyl-L-alanyl-D-gamma-glutamyl-meso-2,6-diaminoheptanedioate(4-) + ATP + D-alanyl-D-alanine | intracellular | 6.3.2.10, 6.3.2.15 | SM2011_c01862 | -
UDP-N-acetylmuramoyl-L-alanyl-D-glutamate:(L)-meso-2,6-diaminoheptanedioate gamma-ligase (ADP-forming) | H(+) + UDP-N-acetylmuramoyl-L-alanyl-D-gamma-glutamyl-meso-2,6-diaminoheptanedioate(4-) + ADP + phosphate <-> ATP + meso-2,6-diaminopimelic acid dizwitterion + UDP-N-acetylmuramoyl-L-alanyl-D-glutamate(4-) | intracellular | 6.3.2.13 | SM2011_c01861 | -
LL-2,6-Diaminoheptanedioate 2-epimerase | (2S,6S)-2,6-diaminopimelic acid dizwitterion <-> meso-2,6-diaminopimelic acid dizwitterion | intracellular | 5.1.1.7 | SM2011_c03856 | -
meso-2,6-diaminoheptanedioate carboxy-lyase (L-lysine-forming) | H(+) + meso-2,6-diaminopimelic acid dizwitterion <-> CO(2) + L-lysinium(1+) | intracellular | 4.1.1.20 | SM2011_c00723 | -
2-Hydroxybutane-1,2,4-tricarboxylate hydro-lyase | H2O + but-1-ene-1,2,4-tricarboxylate <-> (2R)-homocitrate | intracellular | 4.2.1.114, 4.2.1.36, 4.2.1.79 | SM2011_c03846 | -

Genes: SM2011_c02438, SM2011_c04410, SM2011_c00293, SM2011_c01862, SM2011_a0707, SM2011_b20140, SM2011_b20259, SM2011_b21508, SM2011_c02404, SM2011_c03259, SM2011_c02837, SM2011_c01732, SM2011_c02138, SM2011_c01096, SM2011_c03856, SM2011_c00723, SM2011_c01861, SM2011_c03846